Arginine and proline metabolism in Escherichia coli 201600 1
Subsystem of AGORA2 Escherichia coli 201600 1, a genome-scale metabolic model of Escherichia coli 201600 1, version 2.01. It holds 44 reactions and 65 genes.

reaction | equation | compartment | EC | gene rule | PMID
1-Pyrroline-4-hydroxy-2-carboxylate aminohydrolase (decyclizing) | 1-Pyrroline-4-hydroxy-2-carboxylate + Water + proton <-> 2,5-Dioxopentanoate + Ammonium | cytosol | 3.5.4.22 | EC2016001_RS04350 | -
5-deoxyadenosine nuclosidase | 5-Deoxyadenosine + Water -> 5-deoxyribose + Adenine | cytosol | - | - | -
Trans-aconitate methyltransferase | trans-Aconitate + S-Adenosyl-L-methionine -> E-3-carboxy-2-pentenedioate 6-methyl ester + S-Adenosyl-L-homocysteine | cytosol | 2.1.1.144 | EC2016001_RS10825 or WP_001286597.1 | -
S-Adenosyl-L-methionine:[myelin-basic-protein]-arginine N-omega methyltransferase | S-Adenosyl-L-methionine + [Myeline basic protein] L-arginine <-> S-Adenosyl-L-homocysteine + proton + [Myeline basic protein] N(omega)-methyl-L-arginine | cytosol | - | WP_000096017.1 | -
acetylornithine transaminase | N(2)-acetyl-L-ornithine + 2-Oxoglutarate <-> 2-acetamido-5-oxopentanoate + L-glutamate | cytosol | 2.6.1.11 | 1116129.3.4929_7.peg | -
glutamate 5-kinase | ATP + L-glutamate -> ADP + L-Glutamate 5-phosphate | cytosol | 2.7.2.11 | 1116129.3.655.peg | -
Glutamate-5-semialdehyde dehydrogenase, reversible | L-Glutamate 5-phosphate + proton + Nicotinamide adenine dinucleotide phosphate - reduced <-> L-Glutamate 5-semialdehyde + Nicotinamide adenine dinucleotide phosphate + hydrogenphosphate | cytosol | 1.2.1.41 | 1116129.3.656.peg | -
ornithine transacetylase | N(2)-acetyl-L-ornithine + L-glutamate <-> N-acetyl-L-glutamate(2-) + Ornithine | cytosol | 2.3.1.35 | 1116129.3.4928.peg | -
acetylglutamate kinase | N-acetyl-L-glutamate(2-) + ATP -> N-acetyl-L-gamma-glutamyl phosphate(3-) + ADP | cytosol | 2.7.2.8 | (WP_001295507.1 or EC2016001_RS24660) or (WP_001295507.1 or EC2016001_RS24660) | -
L-Arginine:glycine amidinotransferase | 4-Aminobutanoate + L-arginine <-> 4-Guanidinobutanoate + Ornithine | cytosol | - | EC2016001_RS02110 or EC2016001_RS16355 or EC2016001_RS24595 or EC2016001_RS07010 | -
4-Guanidinobutanoate amidinohydrolase | 4-Guanidinobutanoate + Water <-> 4-Aminobutanoate + Urea | cytosol | - | WP_001366517.1 or EC2016001_RS03980 | -
Adenosylmethionine Decarboxylase | S-Adenosyl-L-methionine + proton -> S-Adenosylmethioninamine + Carbon dioxide | cytosol | 4.1.1.50 | EC2016001_RS02675 | -
allophanate hydrolase | Allophanate + Water + 3 proton -> 2 Carbon dioxide + 2 Ammonium | cytosol | 3.5.1.54 | EC2016001_RS05750 and EC2016001_RS05745 | -
amidase | 4-Guanidinobutanamide + Water -> 4-Guanidinobutanoate + Ammonium | cytosol | 3.5.1.4 | EC2016001_RS03170 | -
amidase | Water + 2-Phenylacetamide -> Ammonium + phenylacetate | cytosol | 3.5.1.4 | EC2016001_RS03170 | -
amidase | Acetamide + Water -> Acetate + Ammonium | cytosol | 3.5.1.4 | EC2016001_RS03170 | -
amidase | Acrylamide + Water -> acrylate + Ammonium | cytosol | 3.5.1.4 | EC2016001_RS03170 | -
arginine decarboxylase | L-arginine + proton -> agmatinium(2+) + Carbon dioxide | cytosol | 4.1.1.19 | EC2016001_RS00625 or EC2016001_RS18970 or (WP_001300904.1 or WP_000978651.1) | -
agmatinase | agmatinium(2+) + Water -> Putrescine + Urea | cytosol | 3.5.3.11 | EC2016001_RS18965 or WP_000105566.1 | -
Spermidine:putrescine 4-aminobutyltransferase | Putrescine + Spermidine <-> trimethylenediaminium + Homospermidine | cytosol | - | WP_001295694.1 or EC2016001_RS24550 | -
Putrescine:putrescine 4-aminobutyltransferase (ammonia-forming) | 2 Putrescine <-> Homospermidine + Ammonium | cytosol | - | WP_001295694.1 or EC2016001_RS24550 | -
Putrescine Transaminase | 2-Oxoglutarate + Putrescine -> 4-Aminobutanal + L-glutamate | cytosol | 2.6.1.29 | EC2016001_RS19735 or WP_001301395.1 | -
Arginine racemase | L-arginine <-> D-arginine | cytosol | - | EC2016001_RS15760 or EC2016001_RS23930 | -
Arginine succinyltransferase | L-arginine + Succinyl-CoA -> Coenzyme A + proton + N2-Succinyl-L-arginine | cytosol | 2.3.1.109 | WP_000989419.1 or EC2016001_RS12445 | -
Succinylarginine dihydrolase | 2 Water + 2 proton + N2-Succinyl-L-arginine -> Carbon dioxide + 2 Ammonium + N2-Succinyl-L-ornithine | cytosol | 2.6.1.69 | WP_000994973.1 or EC2016001_RS12435 | -
Succinylornithine transaminase | 2-Oxoglutarate + N2-Succinyl-L-ornithine -> L-glutamate + N2-Succinyl-L-glutamate 5-semialdehyde | cytosol | 2.6.1.81 | EC2016001_RS12450 | -
Succinylglutamic semialdehyde dehydrogenase | Water + Nicotinamide adenine dinucleotide + N2-Succinyl-L-glutamate 5-semialdehyde -> 2 proton + Nicotinamide adenine dinucleotide - reduced + N2-Succinyl-L-glutamate | cytosol | 1.2.1.71 | EC2016001_RS12440 | -
Succinylglutamate desuccinylase | Water + N2-Succinyl-L-glutamate -> L-glutamate + Succinate | cytosol | 3.5.1.96 | (EC2016001_RS12430 or WP_000368506.1) or (EC2016001_RS12430 or WP_000368506.1) | -
Carbamate kinase | ATP + Carbon dioxide + Ammonium -> ADP + Carbamoyl phosphate + 2 proton | cytosol | - | WP_000240546.1 or EC2016001_RS04880 or EC2016001_RS03915 or EC2016001_RS23800 or WP_000855384.1 or WP_000661618.1 | -
N-acetylornithine carbamoyltransferase | N(2)-acetyl-L-ornithine + Carbamoyl phosphate -> N-Acetyl-L-citrulline + hydrogenphosphate | cytosol | 2.1.3.9 | WP_000098614.1 or WP_000087280.1 or EC2016001_RS18955 or EC2016001_RS16360 | -
Creatinine iminohydrolase | creatinine + Water + proton <-> N-Methylhydantoin + Ammonium | cytosol | - | EC2016001_RS09610 or WP_001176295.1 | -
L-Erythro-4-Hydroxyglutamate:2-Oxoglutarate Aminotransferase | 2-Oxoglutarate + erythro-4-hydroxy-L-glutamate(1-) -> 4-hydroxy-2-oxoglutarate(2-) + L-glutamate | cytosol | 2.6.1.1 | WP_000462687.1 or EC2016001_RS07720 | -
2-dehydro-3-deoxy-phosphogluconate aldolase | 4-hydroxy-2-oxoglutarate(2-) <-> glyoxylate + Pyruvate | cytosol | 4.1.2.14 | (EC2016001_RS13015 and EC2016001_RS13015) or EC2016001_RS13015 | -
gamma-glutamyl-gamma aminobutyric acid dehydrogenase | gamma-glutamyl-gamma-butyraldehyde + Water + Nicotinamide adenine dinucleotide phosphate <-> gamma-glutamyl-gamma aminobutyric acid + 2 proton + Nicotinamide adenine dinucleotide phosphate - reduced | cytosol | 1.2.1.- | EC2016001_RS09745 or (EC2016001_RS21590 or WP_000799956.1) | -
Gamma-glutamyl-gamma aminobutyric acid dehydrogenase, NAD | gamma-glutamyl-gamma-butyraldehyde + Water + Nicotinamide adenine dinucleotide <-> gamma-glutamyl-gamma aminobutyric acid + 2 proton + Nicotinamide adenine dinucleotide - reduced | cytosol | 1.2.1.- | EC2016001_RS09745 or (WP_000799956.1 or EC2016001_RS21590) | -
methylthioadenosine nucleosidase | 5-Methylthioadenosine + Water -> 5-Methylthio-D-ribose + Adenine | cytosol | 3.2.2.16 | EC2016001_RS02850 and EC2016001_RS02850 | -
L-ProlineNADP+ 5-oxidoreductase | Nicotinamide adenine dinucleotide phosphate + L-proline <-> 1-Pyrroline-5-carboxylate + 2 proton + Nicotinamide adenine dinucleotide phosphate - reduced | cytosol | 1.5.1.2 | EC2016001_RS04205 or WP_001295331.1 | -
L-ProlineNAD+ 5-Oxidoreductase | Nicotinamide adenine dinucleotide + L-proline -> 1-Pyrroline-5-carboxylate + 2 proton + Nicotinamide adenine dinucleotide - reduced | cytosol | 1.5.1.2, 1.5.99.8 | WP_001295331.1 or EC2016001_RS04205 | -
Proline Dehydrogenase | Flavin adenine dinucleotide oxidized + L-proline -> 1-Pyrroline-5-carboxylate + Flavin adenine dinucleotide reduced + proton | cytosol | 1.5.-.-, 1.5.99.8 | EC2016001_RS08175 | -
Proline dehydrogenase (trans-4-Hydroxy-L-proline) | trans-4-hydroxy-L-proline + Flavin adenine dinucleotide oxidized <-> L-1-Pyrroline-3-hydroxy-5-carboxylate + Flavin adenine dinucleotide reduced + proton | cytosol | 1.5.99.8 | EC2016001_RS08175 | -
Glutathionylspermidine amidase | Glutathionylspermidine + Water -> Reduced glutathione + Spermidine | cytosol | 3.5.1.78 | EC2016001_RS19305 | -
Glutathionylspermidine synthetase | ATP + Reduced glutathione + Spermidine -> ADP + Glutathionylspermidine + proton + hydrogenphosphate | cytosol | 6.3.1.8 | EC2016001_RS19305 | -
Spermidine acetyltransferase | Acetyl-CoA + Spermidine -> N(1)-acetylspermidinium(2+) + Coenzyme A + proton | cytosol | 2.3.1.57 | EC2016001_RS11360 or WP_001138584.1 | -
Spermidine acetyltransferase (N8) | Acetyl-CoA + Spermidine -> Coenzyme A + proton + N(8)-acetylspermidinium(2+) | cytosol | 2.3.1.57, 2.6.1.29 | EC2016001_RS11360 or WP_001138584.1 | -

Genes: EC2016001_RS04350, WP_001366517.1, EC2016001_RS03980, WP_001295507.1, EC2016001_RS24660, WP_000098614.1, WP_000087280.1, EC2016001_RS18955, EC2016001_RS16360, EC2016001_RS10825, WP_001286597.1, 1116129.3.4929_7.peg, EC2016001_RS02675, EC2016001_RS18965, WP_000105566.1, EC2016001_RS05750, EC2016001_RS05745, EC2016001_RS03170, EC2016001_RS02110, EC2016001_RS16355, EC2016001_RS24595, EC2016001_RS07010, EC2016001_RS00625, EC2016001_RS18970, WP_001300904.1, WP_000978651.1, EC2016001_RS15760, EC2016001_RS23930, WP_000989419.1, EC2016001_RS12445, WP_000240546.1, EC2016001_RS04880, EC2016001_RS03915, EC2016001_RS23800, WP_000855384.1, WP_000661618.1, EC2016001_RS09610, WP_001176295.1, EC2016001_RS13015, WP_000462687.1, EC2016001_RS07720, 1116129.3.656.peg, EC2016001_RS09745, EC2016001_RS21590, WP_000799956.1, 1116129.3.655.peg, EC2016001_RS19305, WP_000096017.1, EC2016001_RS02850, 1116129.3.4928.peg, EC2016001_RS04205, WP_001295331.1, EC2016001_RS08175, WP_001295694.1, EC2016001_RS24550, EC2016001_RS19735, WP_001301395.1, WP_000994973.1, EC2016001_RS12435, EC2016001_RS12430, WP_000368506.1, EC2016001_RS12440, EC2016001_RS12450, EC2016001_RS11360, WP_001138584.1